A KEGG organism pathway
Organism: Paenibacillus stellifer (Prokaryotes > Bacteria > Bacilli > Paenibacillus)
The steps and any description are KEGG's general ones. This genome's genes are matched to them by orthology.
Only part of this genome's gene assignments is listed here.

## Reaction sequence 1
(1) Pyruvate => (S)-2-Acetolactate. (S)-2-Acetolactate + CO2 <=> 2 Pyruvate (R00226, EC 2.2.1.6). Catalysed by acetolactate synthase I/II/III large subunit: PSTEL_07425, PSTEL_13095; acetolactate synthase I/III small subunit: PSTEL_07430.
(2) (S)-2-Acetolactate <=> 3-Hydroxy-3-methyl-2-oxobutanoic acid (R05071, EC 1.1.1.86). Catalysed by ketol-acid reductoisomerase: PSTEL_07435.
(3) 3-Hydroxy-3-methyl-2-oxobutanoic acid => (R)-2,3-Dihydroxy-3-methylbutanoate. (R)-2,3-Dihydroxy-3-methylbutanoate + NADP+ <=> 3-Hydroxy-3-methyl-2-oxobutanoic acid + NADPH + H+ (R04440, EC 1.1.1.86). Catalysed by ketol-acid reductoisomerase: PSTEL_07435.
  Alternative to steps 2-3: (S)-2-Acetolactate => (R)-2,3-Dihydroxy-3-methylbutanoate. (R)-2,3-Dihydroxy-3-methylbutanoate + NADP+ <=> (S)-2-Acetolactate + NADPH + H+ (R04439, EC 1.1.1.86). Catalysed by ketol-acid reductoisomerase: PSTEL_07435.
(4) (R)-2,3-Dihydroxy-3-methylbutanoate => 3-Methyl-2-oxobutanoic acid. (R)-2,3-Dihydroxy-3-methylbutanoate <=> 3-Methyl-2-oxobutanoic acid + H2O (R04441, EC 4.2.1.9). Catalysed by dihydroxy-acid dehydratase: PSTEL_03350, PSTEL_08785.
(5) 3-Methyl-2-oxobutanoic acid <=> L-Valine. L-Valine + 2-Oxoglutarate <=> 3-Methyl-2-oxobutanoic acid + L-Glutamate (R01214, EC 2.6.1.42). Catalysed by branched-chain amino acid aminotransferase: PSTEL_20450.
(6) New starting compound: 2-Oxobutanoate => (S)-2-Aceto-2-hydroxybutanoate. Pyruvate + 2-Oxobutanoate <=> (S)-2-Aceto-2-hydroxybutanoate + CO2 (R08648, EC 2.2.1.6). Catalysed by acetolactate synthase I/II/III large subunit: PSTEL_07425, PSTEL_13095; acetolactate synthase I/III small subunit: PSTEL_07430.
(7) (S)-2-Aceto-2-hydroxybutanoate <=> (R)-3-Hydroxy-3-methyl-2-oxopentanoate (R05069, EC 1.1.1.86). Catalysed by ketol-acid reductoisomerase: PSTEL_07435.
(8) (R)-3-Hydroxy-3-methyl-2-oxopentanoate => (R)-2,3-Dihydroxy-3-methylpentanoate. (R)-2,3-Dihydroxy-3-methylpentanoate + NADP+ <=> (R)-3-Hydroxy-3-methyl-2-oxopentanoate + NADPH + H+ (R05068, EC 1.1.1.86). Catalysed by ketol-acid reductoisomerase: PSTEL_07435.
(9) (R)-2,3-Dihydroxy-3-methylpentanoate => (S)-3-Methyl-2-oxopentanoic acid. (R)-2,3-Dihydroxy-3-methylpentanoate <=> (S)-3-Methyl-2-oxopentanoic acid + H2O (R05070, EC 4.2.1.9). Catalysed by dihydroxy-acid dehydratase: PSTEL_03350, PSTEL_08785.
(10) (S)-3-Methyl-2-oxopentanoic acid <=> L-Isoleucine. L-Isoleucine + 2-Oxoglutarate <=> (S)-3-Methyl-2-oxopentanoic acid + L-Glutamate (R02199, EC 2.6.1.42). Catalysed by branched-chain amino acid aminotransferase: PSTEL_20450.

## Reaction sequence 2
(1) Oxaloacetate + Acetyl-CoA => Citrate. Citrate + CoA <=> Acetyl-CoA + H2O + Oxaloacetate (R00351, EC 2.3.3.1, 2.3.3.5). Catalysed by citrate synthase: PSTEL_10045.
(2) Citrate => Isocitrate. Citrate <=> cis-Aconitate + H2O (R01325, EC 4.2.1.3). Catalysed by aconitate hydratase: PSTEL_03405. Then: Isocitrate <=> cis-Aconitate + H2O (R01900, EC 4.2.1.3). Catalysed by aconitate hydratase: PSTEL_03405. Alternatively: Citrate <=> Isocitrate (R01324, EC 4.2.1.3). Catalysed by aconitate hydratase: PSTEL_03405.
(3) Isocitrate => 2-Oxoglutarate. Isocitrate + NADP+ <=> Oxalosuccinate + NADPH + H+ (R01899, EC 1.1.1.42). Catalysed by isocitrate dehydrogenase: PSTEL_10050. Then: Oxalosuccinate <=> 2-Oxoglutarate + CO2 (R00268, EC 1.1.1.42). Catalysed by isocitrate dehydrogenase: PSTEL_10050. Alternatively: Isocitrate + NADP+ <=> 2-Oxoglutarate + CO2 + NADPH + H+ (R00267, EC 1.1.1.42). Catalysed by isocitrate dehydrogenase: PSTEL_10050.

## Reaction sequence 3
(1) L-Glutamate => N-Acetyl-L-glutamate. Acetyl-CoA + L-Glutamate <=> CoA + N-Acetyl-L-glutamate (R00259, EC 2.3.1.1). Catalysed by amino-acid N-acetyltransferase: PSTEL_20050; glutamate N-acetyltransferase / amino-acid N-acetyltransferase: PSTEL_24900; N-acetylglutamate synthase: PSTEL_05295; N-acetylglutamate synthase: PSTEL_02490.
(2) N-Acetyl-L-glutamate => N-Acetyl-L-glutamate 5-phosphate. ATP + N-Acetyl-L-glutamate <=> ADP + N-Acetyl-L-glutamate 5-phosphate (R02649, EC 2.7.2.8). Catalysed by acetylglutamate kinase: PSTEL_24895.
(3) N-Acetyl-L-glutamate 5-phosphate => N-Acetyl-L-glutamate 5-semialdehyde. N-Acetyl-L-glutamate 5-semialdehyde + Orthophosphate + NADP+ <=> N-Acetyl-L-glutamate 5-phosphate + NADPH + H+ (R03443, EC 1.2.1.38). Catalysed by N-acetyl-gamma-glutamyl-phosphate reductase: argC (PSTEL_24905).
(4) N-Acetyl-L-glutamate 5-semialdehyde => N-Acetylornithine. N-Acetylornithine + 2-Oxoglutarate <=> N-Acetyl-L-glutamate 5-semialdehyde + L-Glutamate (R02283, EC 2.6.1.11). Catalysed by acetylornithine/N-succinyldiaminopimelate aminotransferase: PSTEL_24890.
(5) N-Acetylornithine => L-Ornithine. N-Acetylornithine + H2O <=> Acetate + L-Ornithine (R00669, EC 3.5.1.16). Catalysed by acetylornithine deacetylase: PSTEL_19090. Alternatively: N-Acetylornithine + L-Glutamate <=> L-Ornithine + N-Acetyl-L-glutamate (R02282, EC 2.3.1.35). Catalysed by glutamate N-acetyltransferase / amino-acid N-acetyltransferase: PSTEL_24900.

## Reaction sequence 4
(1) 3-Methyl-2-oxobutanoic acid + Acetyl-CoA => alpha-Isopropylmalate. alpha-Isopropylmalate + CoA <=> Acetyl-CoA + 3-Methyl-2-oxobutanoic acid + H2O (R01213, EC 2.3.3.13). Catalysed by 2-isopropylmalate synthase: PSTEL_06075, PSTEL_07440, PSTEL_11110.
(2) alpha-Isopropylmalate => (2R,3S)-3-Isopropylmalate. alpha-Isopropylmalate <=> 2-Isopropylmaleate + H2O (R03968, EC 4.2.1.33). Catalysed by 3-isopropylmalate/(R)-2-methylmalate dehydratase large subunit: PSTEL_17250; 3-isopropylmalate/(R)-2-methylmalate dehydratase small subunit: PSTEL_17245. Then: (2R,3S)-3-Isopropylmalate <=> 2-Isopropylmaleate + H2O (R04001, EC 4.2.1.33). Catalysed by 3-isopropylmalate/(R)-2-methylmalate dehydratase large subunit: PSTEL_17250; 3-isopropylmalate/(R)-2-methylmalate dehydratase small subunit: PSTEL_17245.
(3) (2R,3S)-3-Isopropylmalate => 4-Methyl-2-oxopentanoate. (2R,3S)-3-Isopropylmalate + NAD+ <=> (2S)-2-Isopropyl-3-oxosuccinate + NADH + H+ (R04426, EC 1.1.1.85). Catalysed by 3-isopropylmalate dehydrogenase: PSTEL_07475. Then: 4-Methyl-2-oxopentanoate + CO2 <=> (2S)-2-Isopropyl-3-oxosuccinate (R01652). Non-enzymatic.

## Reaction sequence 5 (genes listed for only part of it)
(1) Pyruvate => (R)-2-Methylmalate. Reaction R07399.
(2) (R)-2-Methylmalate => 2-Methylmaleate. (R)-2-Methylmalate <=> 2-Methylmaleate + H2O (R03896, EC 4.2.1.35). Catalysed by 3-isopropylmalate/(R)-2-methylmalate dehydratase large subunit: PSTEL_17250; 3-isopropylmalate/(R)-2-methylmalate dehydratase small subunit: PSTEL_17245.
(3) 2-Methylmaleate => D-erythro-3-Methylmalate. 2-Methylmaleate + H2O <=> D-erythro-3-Methylmalate (R03898, EC 4.2.1.35). Catalysed by 3-isopropylmalate/(R)-2-methylmalate dehydratase large subunit: PSTEL_17250; 3-isopropylmalate/(R)-2-methylmalate dehydratase small subunit: PSTEL_17245.
(4) D-erythro-3-Methylmalate => 2-Oxobutanoate. 2-Oxobutanoate + CO2 + NADH + H+ <=> D-erythro-3-Methylmalate + NAD+ (R00994, EC 1.1.1.85). Catalysed by 3-isopropylmalate dehydrogenase: PSTEL_07475.

## Further reactions
  L-Aspartate => 4-Phospho-L-aspartate. ATP + L-Aspartate <=> ADP + 4-Phospho-L-aspartate (R00480, EC 2.7.2.4). Catalysed by aspartate kinase: PSTEL_16155, PSTEL_18320.
  4-Phospho-L-aspartate => L-Aspartate 4-semialdehyde. L-Aspartate 4-semialdehyde + Orthophosphate + NADP+ <=> 4-Phospho-L-aspartate + NADPH + H+ (R02291, EC 1.2.1.11). Catalysed by aspartate-semialdehyde dehydrogenase: PSTEL_17925.
  2-Oxoglutarate => Succinyl-CoA. 2-Oxoglutarate + CoA + NAD+ <=> Succinyl-CoA + CO2 + NADH + H+ (R08549, EC 1.2.1.105). Catalysed by 2-oxoglutarate dehydrogenase E1 component: PSTEL_02245; dihydrolipoyl dehydrogenase: PSTEL_15555, PSTEL_18065; 2-oxoglutarate dehydrogenase E2 component (dihydrolipoamide succinyltransferase): PSTEL_02240.
  2-Oxoadipate => Glutaryl-CoA. 2-Oxoadipate + CoA + NAD+ <=> Glutaryl-CoA + CO2 + NADH + H+ (R01933, EC 1.2.1.-). Catalysed by dihydrolipoyl dehydrogenase: PSTEL_15555, PSTEL_18065; 2-oxoglutarate dehydrogenase E2 component (dihydrolipoamide succinyltransferase): PSTEL_02240.
  2-Oxoadipate <=> L-2-Aminoadipate. L-2-Aminoadipate + 2-Oxoglutarate <=> 2-Oxoadipate + L-Glutamate (R01939, EC 2.6.1.39). Catalysed by 2-aminoadipate transaminase: PSTEL_07880, PSTEL_19660.
  Pyruvate => Acetyl-CoA. Pyruvate + CoA + NAD+ <=> Acetyl-CoA + CO2 + NADH + H+ (R00209, EC 1.2.1.104). Catalysed by pyruvate dehydrogenase E1 component subunit alpha: PSTEL_15570; pyruvate dehydrogenase E1 component subunit beta: PSTEL_15565; dihydrolipoyl dehydrogenase: PSTEL_15555, PSTEL_18065; pyruvate dehydrogenase E2 component (dihydrolipoyllysine-residue acetyltransferase): PSTEL_15560.
  Pyruvate => Acetyl-CoA. 2 Reduced ferredoxin + Acetyl-CoA + CO2 + 2 H+ <=> 2 Oxidized ferredoxin + Pyruvate + CoA (R01196, EC 1.2.7.1). Catalysed by pyruvate ferredoxin oxidoreductase alpha subunit: PSTEL_15965; pyruvate ferredoxin oxidoreductase gamma subunit: PSTEL_15970.
  (S)-2-Acetolactate => (R)-Acetoin. (S)-2-Acetolactate <=> (R)-Acetoin + CO2 (R02948, EC 4.1.1.5). Catalysed by acetolactate decarboxylase: PSTEL_13915, PSTEL_13920.
  3-Methyl-2-oxobutanoic acid => 2-Methylpropanoyl-CoA. 3-Methyl-2-oxobutanoic acid + CoA + NAD+ <=> 2-Methylpropanoyl-CoA + CO2 + NADH + H+ (R01210, EC 1.2.1.25). Catalysed by 2-oxoisovalerate dehydrogenase E1 component subunit alpha: PSTEL_18060; 2-oxoisovalerate dehydrogenase E1 component subunit beta: PSTEL_18055; dihydrolipoyl dehydrogenase: PSTEL_15555, PSTEL_18065; 2-oxoisovalerate dehydrogenase E2 component (dihydrolipoyl transacylase): PSTEL_18050.
  2-Oxobutanoate => Propanoyl-CoA. 2 Oxidized ferredoxin + 2-Oxobutanoate + CoA <=> 2 Reduced ferredoxin + Propanoyl-CoA + CO2 + 2 H+ (R01199, EC 1.2.7.1). Catalysed by pyruvate ferredoxin oxidoreductase alpha subunit: PSTEL_15965; pyruvate ferredoxin oxidoreductase gamma subunit: PSTEL_15970.
  2-Oxobutanoate <=> (S)-2-Aminobutanoate. (S)-2-Aminobutanoate + 2-Oxoglutarate <=> 2-Oxobutanoate + L-Glutamate (R10991, EC 2.6.1.42). Catalysed by branched-chain amino acid aminotransferase: PSTEL_20450.
  2-Oxobutanoate <=> (S)-2-Aminobutanoate. L-Alanine + 2-Oxobutanoate <=> Pyruvate + (S)-2-Aminobutanoate (R10992, EC 2.6.1.44). Catalysed by alanine-glyoxylate transaminase / (R)-3-amino-2-methylpropionate-pyruvate transaminase: PSTEL_02775.
  (S)-3-Methyl-2-oxopentanoic acid => (S)-2-Methylbutanoyl-CoA. (S)-3-Methyl-2-oxopentanoic acid + CoA + NAD+ <=> (S)-2-Methylbutanoyl-CoA + CO2 + NADH + H+ (R03171, EC 1.2.1.25). Catalysed by 2-oxoisovalerate dehydrogenase E1 component subunit alpha: PSTEL_18060; 2-oxoisovalerate dehydrogenase E1 component subunit beta: PSTEL_18055; dihydrolipoyl dehydrogenase: PSTEL_15555, PSTEL_18065; 2-oxoisovalerate dehydrogenase E2 component (dihydrolipoyl transacylase): PSTEL_18050.
  alpha-Isopropylmalate => (2R,3S)-3-Isopropylmalate. (2R,3S)-3-Isopropylmalate <=> alpha-Isopropylmalate (R10170, EC 4.2.1.33). Catalysed by 3-isopropylmalate/(R)-2-methylmalate dehydratase large subunit: PSTEL_17250; 3-isopropylmalate/(R)-2-methylmalate dehydratase small subunit: PSTEL_17245.
  (2R,3S)-3-Isopropylmalate => 4-Methyl-2-oxopentanoate. (2R,3S)-3-Isopropylmalate + NAD+ <=> 4-Methyl-2-oxopentanoate + CO2 + NADH + H+ (R10052, EC 1.1.1.85). Catalysed by 3-isopropylmalate dehydrogenase: PSTEL_07475.
  4-Methyl-2-oxopentanoate <=> L-Leucine. L-Leucine + 2-Oxoglutarate <=> 4-Methyl-2-oxopentanoate + L-Glutamate (R01090, EC 2.6.1.42). Catalysed by branched-chain amino acid aminotransferase: PSTEL_20450.
  4-Methyl-2-oxopentanoate => 3-Methylbutanoyl-CoA. 4-Methyl-2-oxopentanoate + CoA + NAD+ <=> 3-Methylbutanoyl-CoA + CO2 + NADH + H+ (R01651, EC 1.2.1.25). Catalysed by 2-oxoisovalerate dehydrogenase E1 component subunit alpha: PSTEL_18060; 2-oxoisovalerate dehydrogenase E1 component subunit beta: PSTEL_18055; dihydrolipoyl dehydrogenase: PSTEL_15555, PSTEL_18065; 2-oxoisovalerate dehydrogenase E2 component (dihydrolipoyl transacylase): PSTEL_18050.
  L-Alanine <=> Pyruvate. L-Alanine + Glyoxylate <=> Pyruvate + Glycine (R00369, EC 2.6.1.44, 2.6.1.-). Catalysed by alanine-glyoxylate transaminase / (R)-3-amino-2-methylpropionate-pyruvate transaminase: PSTEL_02775; 2-aminoadipate transaminase: PSTEL_07880, PSTEL_19660.
  2-(2'-Methylthio)ethylmalic acid <=> 3-(2'-Methylthio)ethylmalic acid (R08620, EC 4.2.1.170). Catalysed by 3-isopropylmalate/(R)-2-methylmalate dehydratase large subunit: PSTEL_17250.
  Links 2-Oxo-5-methylthiopentanoic acid and Homomethionine. 2-Oxo-5-methylthiopentanoic acid + L-Amino acid <=> Homomethionine + 2-Oxo acid (R08622, EC 2.6.1.-). Catalysed by branched-chain amino acid aminotransferase: PSTEL_20450.
  2-(3'-Methylthio)propylmalic acid <=> 3-(3'-Methylthio)propylmalic acid (R08624, EC 4.2.1.170). Catalysed by 3-isopropylmalate/(R)-2-methylmalate dehydratase large subunit: PSTEL_17250.
  Links 2-Oxo-6-methylthiohexanoic acid and Dihomomethionine. 2-Oxo-6-methylthiohexanoic acid + L-Amino acid <=> Dihomomethionine + 2-Oxo acid (R08626, EC 2.6.1.-). Catalysed by branched-chain amino acid aminotransferase: PSTEL_20450.
  2-(4'-Methylthio)butylmalic acid <=> 3-(4'-Methylthio)butylmalic acid (R08628, EC 4.2.1.170). Catalysed by 3-isopropylmalate/(R)-2-methylmalate dehydratase large subunit: PSTEL_17250.
  2-(5'-Methylthio)pentylmalic acid <=> 3-(5'-Methylthio)pentylmalic acid (R08634, EC 4.2.1.170). Catalysed by 3-isopropylmalate/(R)-2-methylmalate dehydratase large subunit: PSTEL_17250.
  2-(6'-Methylthio)hexylmalic acid <=> 3-(6'-Methylthio)hexylmalic acid (R08641, EC 4.2.1.170). Catalysed by 3-isopropylmalate/(R)-2-methylmalate dehydratase large subunit: PSTEL_17250.
  2-(7'-Methylthio)heptylmalic acid <=> 3-(7'-Methylthio)heptylmalic acid (R08645, EC 4.2.1.170). Catalysed by 3-isopropylmalate/(R)-2-methylmalate dehydratase large subunit: PSTEL_17250.

This pathway is 2-Oxocarboxylic acid metabolism - Paenibacillus stellifer.
KEGG pathway pste01210
Class: Pathway map

## Modules complete in this genome
  Valine/isoleucine biosynthesis, pyruvate => valine / 2-oxobutanoate => isoleucine (M00019)
  Ornithine biosynthesis, glutamate => ornithine (M00028)
  Citrate cycle, first carbon oxidation, oxaloacetate => 2-oxoglutarate (M00010)
  Citrate cycle, second carbon oxidation, 2-oxoglutarate => oxaloacetate (M00011)
  Leucine biosynthesis, 2-oxoisovalerate => 2-oxoisocaproate (M00432)
  Pyruvate oxidation, pyruvate => acetyl-CoA (M00307)
